Alternate Carbon Metabolism in Actinomyces timonensis DSM 23838 7400942
Subsystem of EMBL GEMs Actinomyces timonensis DSM 23838 7400942, a genome-scale metabolic model of Actinomyces timonensis DSM 23838 7400942. It holds 82 reactions and 53 genes.
The model file names no subsystems; reactions are grouped by the subsystem or pathway that their identifiers have in BiGG, VMH, KEGG or MetaCyc, so a group may be only a fragment of its pathway.

1. Acetyl-CoA:acetoacetyl-CoA transferase (ACACCT), EC 2.8.3.8
   Acetoacetate + Acetyl-CoA => Acetoacetyl-CoA + Acetate  (cytosol)

2. N-Acetylneuraminate lyase (ACNML), EC 4.1.3.3
   N-Acetylneuraminate => N-Acetyl-D-mannosamine + Pyruvate  (cytosol)

3. N-acetyl-D-mannosamine kinase (AMANK), EC 2.7.1.60
   N-Acetyl-D-mannosamine + ATP => N-Acetyl-D-mannosamine 6-phosphate + ADP + H+  (cytosol)
   Genes: WP_082181148.1

4. N-acetylmannosamine 6-phosphate epimerase (AMANAPEr), EC 5.1.3.9
   N-Acetyl-D-mannosamine 6-phosphate <=> N-Acetyl-D-glucosamine 6-phosphate  (cytosol)
   Genes: WP_017178205.1

5. N-acetylglucosamine-6-phosphate deacetylase (AGDC), EC 3.5.1.25
   N-Acetyl-D-glucosamine 6-phosphate + H2O => Acetate + D-Glucosamine 6-phosphate  (cytosol)
   Genes: WP_017177191.1

6. Glucosamine-6-phosphate deaminase (G6PDA), EC 3.5.99.6
   D-Glucosamine 6-phosphate + H2O => D-Fructose 6-phosphate + Ammonium  (cytosol)
   Genes: WP_017178209.1

7. D-fructose 6-phosphate phosphatase (F6PP)
   D-Fructose 6-phosphate + H2O => D-Fructose + Phosphate  (cytosol)
   Genes: WP_017178581.1

8. Hexokinase (D-fructose:ATP) (HEX7), EC 2.7.1.4
   ATP + D-Fructose => ADP + D-Fructose 6-phosphate + H+  (cytosol)
   Genes: WP_017178907.1

9. Mannose-6-phosphate isomerase (MAN6PI), EC 5.3.1.8
   D-Mannose 6-phosphate <=> D-Fructose 6-phosphate  (cytosol)
   Genes: WP_017177169.1 or WP_017179075.1

10. Alcohol dehydrogenase (glycerol) (ALCD19), EC 1.1.1.72
   D-Glyceraldehyde + H+ + NADH <=> Glycerol + NAD+  (cytosol)
   Genes: WP_017177230.1

11. Glycerol kinase (GLYK), EC 2.7.1.30
   ATP + Glycerol => ADP + Glycerol 3-phosphate + H+  (cytosol)
   Genes: WP_017177402.1

12. Glycerol-3-phosphate dehydrogenase (NADP) (G3PD2), EC 1.1.1.94
   Glycerol 3-phosphate + NADP+ <=> Dihydroxyacetone phosphate + H+ + NADPH  (cytosol)
   Genes: WP_017177011.1

13. Tagatose-bisphosphate aldolase (TGBPA), EC 4.1.2.40
   D-Tagatose 1,6-biphosphate <=> Dihydroxyacetone phosphate + Glyceraldehyde 3-phosphate  (cytosol)

14. Glycerol-3-phosphatase (G3PT), EC 3.1.3.21
   Glycerol 3-phosphate + H2O => Glycerol + Phosphate  (cytosol)
   Genes: WP_017178581.1

15. L-fucose isomerase (ARABDI), EC 5.3.1.3
   D Arabinose <=> D-Ribulose  (cytosol)

16. L-arabinose isomerase (ARAI), EC 5.3.1.4
   L-Arabinose <=> L-Ribulose  (cytosol)

17. L-ribulokinase (L-ribulose) (RBK_L1), EC 2.7.1.16
   ATP + L-Ribulose => ADP + H+ + L-Ribulose 5-phosphate  (cytosol)
   Genes: WP_017177392.1 or WP_017177394.1

18. L-ribulose-phosphate 4-epimerase (RBP4E), EC 5.1.3.4
   L-Ribulose 5-phosphate <=> D-Xylulose 5-phosphate  (cytosol)
   Genes: WP_017177377.1

19. Arginine deiminase (ARGDr), EC 3.5.3.6
   L-Arginine + H2O => L-Citrulline + Ammonium  (cytosol)
   Genes: WP_017178972.1

20. L-ascorbate 6-phosphate lactonase (ASCBPL), EC 3.1.1.-
   L-ascorbate-6-phosphate + H2O => 3-keto-L-gulonate-6-phosphate + H+  (cytosol)

21. 3-keto-L-gulonate 6-phosphate decarboxylase (KG6PDC), EC 4.1.1.85
   3-keto-L-gulonate-6-phosphate + H+ => CO2 + L-Xylulose 5-phosphate  (cytosol)
   Genes: WP_017177381.1

22. L-xylulose 5-phosphate 3-epimerase (X5PL3E), EC 5.1.3.22
   L-Xylulose 5-phosphate => L-Ribulose 5-phosphate  (cytosol)
   Genes: WP_082181149.1

23. 3,5-cyclic-nucleotide phosphodiesterase (CDGUNPD)
   H2O + Cyclic diguanosine monophosphate => H+ + 5-Phosphoguanylyl(3->5)guanosine  (cytosol)
   Genes: WP_017177775.1 or WP_017179089.1

24. Cytidine hydrolase (CYTDH), EC 3.2.2.8
   Cytidine + H2O => Cytosine + D-Ribose  (cytosol)
   Genes: WP_017177968.1 or WP_026048729.1

25. Ribokinase (RBK), EC 2.7.1.15
   ATP + D-Ribose => ADP + H+ + Alpha-D-Ribose 5-phosphate  (cytosol)
   Genes: WP_017177971.1

26. Ribose 5-phosphate phosphatase (R5PP)
   H2O + Alpha-D-Ribose 5-phosphate => Phosphate + D-Ribose  (cytosol)
   Genes: WP_017178581.1

27. Beta-fructofuranosidase (FFSD), EC 3.2.1.26
   H2O + Sucrose 6-phosphate => D-Fructose + D-Glucose 6-phosphate  (cytosol)
   Genes: WP_017178094.1

28. Phosphoglucomutase (PGMT), EC 5.4.2.5
   D-Glucose 1-phosphate <=> D-Glucose 6-phosphate  (cytosol)
   Genes: WP_017177783.1

29. Alpha,alpha-trehalose-phosphate synthase (UDP-forming) (TRE6PS), EC 2.4.1.15
   D-Glucose 6-phosphate + UDPglucose => H+ + Alpha,alpha'-Trehalose 6-phosphate + UDP  (cytosol)

30. Trehalose-6-phosphate hydrolase (TRE6PH), EC 3.2.1.93
   H2O + Alpha,alpha'-Trehalose 6-phosphate => D-Glucose 6-phosphate + D-Glucose  (cytosol)
   Genes: WP_017179213.1

31. Fructose-1-phosphate kinase (FRUK), EC 2.7.1.56
   ATP + D-Fructose 1-phosphate => ADP + D-Fructose 1,6-bisphosphate + H+  (cytosol)
   Genes: WP_017177511.1

32. A-galactosidase (melibiose) (GALS3), EC 3.2.1.22
   H2O + Melibiose => D-Galactose + D-Glucose  (cytosol)
   Genes: WP_017178285.1 or WP_017178578.1

33. Galactokinase (GALKr), EC 2.7.1.6
   ATP + D-Galactose <=> ADP + Alpha-D-Galactose 1-phosphate + H+  (cytosol)
   Genes: WP_017177172.1

34. Galactitol-1-phosphate dehydrogenase (GLTPD), EC 1.1.1.251, 1.1.1.
   Galactitol 1-phosphate + NAD+ <=> H+ + NADH + D-Tagatose 6-phosphate  (cytosol)

35. Phosphofructokinase (PFK_2), EC 2.7.1.56
   ATP + D-Tagatose 6-phosphate => ADP + H+ + D-Tagatose 1,6-biphosphate  (cytosol)
   Genes: WP_017179218.1

36. Glucuronate isomerase (D-glucuronate) (GUI1), EC 5.3.1.12
   D-Glucuronate <=> D-Fructuronate  (cytosol)

37. Mannonate oxidoreductase (MANAO), EC 1.1.1.57
   D-Mannonate + NAD+ <=> D-Fructuronate + H+ + NADH  (cytosol)
   Genes: WP_017177412.1

38. Hydroxypyruvate isomerase (HPYRI), EC 5.3.1.22
   Hydroxypyruvate <=> 2-Hydroxy-3-oxopropanoate  (cytosol)
   Genes: WP_017177060.1

39. Tartronate semialdehyde reductase (TRSARr), EC 1.1.1.60
   2-Hydroxy-3-oxopropanoate + H+ + NADH <=> (R)-Glycerate + NAD+  (cytosol)
   Genes: WP_017176966.1

40. Ketoinositol reductase (INOSR)
   Myo-Inositol + NADP+ <=> H+ + NADPH + 2-Inosose  (cytosol)
   Genes: WP_017177252.1 or WP_026048604.1

41. B-galactosidase (LACZ), EC 3.2.1.23
   H2O + Lactose => D-Galactose + D-Glucose  (cytosol)
   Genes: WP_017177963.1 or WP_051000523.1

42. B-galactosidase (LACZpp), EC 3.2.1.23
   H2O + Lactose => D-Galactose + D-Glucose  (periplasm)
   Genes: WP_051000523.1

43. Lactaldehyde dehydrogenase (LCADi), EC 1.2.1.22
   H2O + L-Lactaldehyde + NAD+ => 2 H+ + L-Lactate + NADH  (cytosol)
   Genes: WP_017177230.1

44. Lacaldehyde reductase (S-propane-1,2-diol forming) (LCARS), EC 1.1.1.77
   H+ + L-Lactaldehyde + NADH <=> (S)-Propane-1,2-diol + NAD+  (cytosol)

45. 2-methylcitrate dehydratase (MCITD), EC 4.2.1.79
   2-Methylcitrate => Cis-2-Methylaconitate + H2O  (cytosol)

46. 2-methylisocitrate dehydratase (MICITDr), EC 4.2.1.99
   Cis-2-Methylaconitate + H2O <=> Methylisocitrate  (cytosol)
   Genes: WP_017178478.1

47. D-mannonate hydrolyase (MNNH), EC 4.2.1.8
   D-Mannonate => 2-Dehydro-3-deoxy-D-gluconate + H2O  (cytosol)

48. 2-dehydro-3-deoxygluconokinase (DDGLK), EC 2.7.1.45
   2-Dehydro-3-deoxy-D-gluconate + ATP => 2-Dehydro-3-deoxy-D-gluconate 6-phosphate + ADP + H+  (cytosol)
   Genes: WP_017177379.1

49. 2-Oxobutanoate formate lyase (OBTFL), EC 2.3.1.54
   2-Oxobutanoate + CoA => Formate + Propanoyl-CoA  (cytosol)
   Genes: WP_017178724.1 or (WP_017178724.1 and WP_026048844.1)

50. Phosphate acetyltransferase (PTA2), EC 2.3.1.8
   Phosphate + Propanoyl-CoA => CoA + Propanoyl phosphate  (cytosol)

51. Propionate kinase (PPAKr), EC 2.7.2.15
   ADP + Propanoyl phosphate <=> ATP + Propionate (n-C3:0)  (cytosol)
   Genes: WP_017177259.1

52. Acetate-CoA ligase (ADP-forming) (ACCOAL), EC 6.2.1.13
   ATP + CoA + Propionate (n-C3:0) => ADP + Phosphate + Propanoyl-CoA  (cytosol)

53. Phosphomannomutase (PMANM), EC 5.4.2.8
   D-Mannose 1-phosphate <=> D-Mannose 6-phosphate  (cytosol)
   Genes: WP_017177163.1 or WP_017177289.1

54. Mannose 6-phosphate phosphatase (MN6PP)
   H2O + D-Mannose 6-phosphate => D-Mannose + Phosphate  (cytosol)
   Genes: WP_017178581.1 or WP_017178821.1

55. Hexokinase (D-mannose:ATP) (HEX4), EC 2.7.1.7
   ATP + D-Mannose => ADP + H+ + D-Mannose 6-phosphate  (cytosol)

56. Sucrose hydrolyzing enzyme (SUCR), EC 3.2.1.48
   H2O + Sucrose => D-Fructose + D-Glucose  (cytosol)
   Genes: WP_017178094.1 or WP_017179213.1

57. UDPglucose 4-epimerase (UDPG4E), EC 5.1.3.2
   UDPglucose <=> UDPgalactose  (cytosol)
   Genes: WP_017179024.1

58. Uridine hydrolase (URIH), EC 3.2.2.3
   H2O + Uridine => D-Ribose + Uracil  (cytosol)
   Genes: WP_017177968.1 or WP_026048729.1

59. 3-methyl-2-oxobutanoate dehydrogenase (ferredoxin) (VOR2b)
   3-Methyl-2-oxobutanoate + CoA + Ferredoxin (oxidized form 4:2) <=> CO2 + H+ + Isobutyryl-CoA + Ferredoxin (reduced form 4:2)  (cytosol)

60. Xylose isomerase (XYLI1), EC 5.3.1.5
   D-Xylose <=> D-Xylulose  (cytosol)

61. Xylulokinase (XYLK), EC 2.7.1.17
   ATP + D-Xylulose => ADP + H+ + D-Xylulose 5-phosphate  (cytosol)
   Genes: WP_017177376.1 or WP_017177394.1

62. Amylomaltase (maltotriose) (AMALT1), EC 2.4.1.25
   Maltose + Maltotriose => D-Glucose + Maltotetraose  (cytosol)
   Genes: WP_017179228.1

63. Amylomaltase (maltotetraose) (AMALT2), EC 2.4.1.25
   Maltose + Maltotetraose => D-Glucose + Maltopentaose  (cytosol)
   Genes: WP_017179228.1

64. Amylomaltase (maltopentaose) (AMALT3), EC 2.4.1.25
   Maltose + Maltopentaose => D-Glucose + Maltohexaose  (cytosol)
   Genes: WP_017179228.1

65. Amylomaltase (maltohexaose) (AMALT4), EC 2.4.1.25
   Maltose + Maltohexaose => D-Glucose + Maltoheptaose  (cytosol)
   Genes: WP_017179228.1

66. Maltodextrin glucosidase (maltoheptaose) (MLTG5), EC 3.2.1.20
   H2O + Maltoheptaose => D-Glucose + Maltohexaose  (cytosol)
   Genes: WP_017178578.1 or WP_017179213.1

67. Maltodextrin glucosidase (maltohexaose) (MLTG4), EC 3.2.1.20
   H2O + Maltohexaose => D-Glucose + Maltopentaose  (cytosol)
   Genes: WP_017178578.1 or WP_017179213.1

68. Maltodextrin glucosidase (maltopentaose) (MLTG3), EC 3.2.1.74
   H2O + Maltopentaose => D-Glucose + Maltotetraose  (cytosol)
   Genes: WP_017178578.1 or WP_017179213.1

69. Maltodextrin glucosidase (maltotetraose) (MLTG2)
   H2O + Maltotetraose => D-Glucose + Maltotriose  (cytosol)
   Genes: WP_017178578.1 or WP_017179213.1 or WP_026048670.1

70. Maltodextrin glucosidase (maltotriose) (MLTG1), EC 3.2.1.20
   H2O + Maltotriose => D-Glucose + Maltose  (cytosol)
   Genes: WP_017178578.1 or WP_017179213.1 or WP_026048670.1

71. Maltose trehalose isomerase (MTI), EC 5.4.99.16
   Trehalose <=> Maltose  (cytosol)
   Genes: WP_017177933.1 or WP_082181144.1

72. Maltodextrin phosphorylase (maltopentaose) (MLTP1), EC 2.4.1.1
   Maltopentaose + Phosphate <=> D-Glucose 1-phosphate + Maltotetraose  (cytosol)
   Genes: WP_026048581.1

73. Maltodextrin phosphorylase (maltohexaose) (MLTP2), EC 2.4.1.1
   Maltohexaose + Phosphate <=> D-Glucose 1-phosphate + Maltopentaose  (cytosol)
   Genes: WP_026048581.1

74. Maltodextrin phosphorylase (maltoheptaose) (MLTP3), EC 2.4.1.1
   Maltoheptaose + Phosphate <=> D-Glucose 1-phosphate + Maltohexaose  (cytosol)
   Genes: WP_026048581.1

75. Maltooligosyltrehalose synthase (maltohexaose) (MOTS3)
   Maltohexaose => Maltotetraosyltrehalose  (cytosol)

76. Maltooligosyltrehalose trehalohydrolase (maltotetraosyltrehalose) (MOTH3)
   H2O + Maltotetraosyltrehalose => Maltotetraose + Trehalose  (cytosol)
   Genes: WP_017178718.1

77. Maltooligosyltrehalose synthase (maltotetraose) (MOTS1)
   Maltotetraose => Maltosyltrehalose  (cytosol)

78. Maltooligosyltrehalose trehalohydrolase (maltosyltrehalose) (MOTH1)
   H2O + Maltosyltrehalose => Maltose + Trehalose  (cytosol)
   Genes: WP_017178718.1

79. Maltooligosyltrehalose synthase (maltopentaose) (MOTS2)
   Maltopentaose => Maltotriosyltrehalose  (cytosol)

80. Maltooligosyltrehalose trehalohydrolase (maltotriosyltrehalose) (MOTH2)
   H2O + Maltotriosyltrehalose => Maltotriose + Trehalose  (cytosol)
   Genes: WP_017178718.1

81. Maltooligosyltrehalose synthase (maltoheptaose) (MOTS4)
   Maltoheptaose => Maltopentaosyltrehalose  (cytosol)

82. Maltooligosyltrehalose trehalohydrolase (maltopentaosyltrehalose) (MOTH4)
   H2O + Maltopentaosyltrehalose => Maltopentaose + Trehalose  (cytosol)
   Genes: WP_017178718.1

Genes: WP_017177191.1, WP_017177230.1, WP_017179228.1, WP_017178205.1, WP_082181148.1, WP_017178972.1, WP_017177775.1, WP_017179089.1, WP_017177968.1, WP_026048729.1, WP_017177379.1, WP_017178581.1, WP_017178094.1, WP_017177511.1, WP_017177011.1, WP_017178209.1, WP_017177172.1, WP_017178285.1, WP_017178578.1, WP_017177402.1, WP_017178907.1, WP_017177060.1, WP_017177252.1, WP_026048604.1, WP_017177381.1, WP_017177963.1, WP_051000523.1, WP_017177169.1, WP_017179075.1, WP_017177412.1, WP_017178478.1, WP_017179213.1, WP_026048670.1, WP_026048581.1, WP_017178821.1, WP_017178718.1, WP_017177933.1, WP_082181144.1, WP_017178724.1, WP_026048844.1, WP_017179218.1, WP_017177783.1, WP_017177163.1, WP_017177289.1, WP_017177259.1, WP_017177971.1, WP_017177392.1, WP_017177394.1, WP_017177377.1, WP_017176966.1, WP_017179024.1, WP_082181149.1, WP_017177376.1